Becker2005 - Genome-scale metabolic network of Staphylococcus aureus (iSB619) (openCONTRABASS/CONTRABASS): Pentose phosphate pathway
Organism: Staphylococcus aureus subsp. aureus N315
7 reactions and 6 genes.
The model file names no subsystems; reactions are grouped by the subsystem or pathway that their identifiers have in BiGG, VMH, KEGG or MetaCyc, so a group may be only a fragment of its pathway.

1. glucose 6-phosphate dehydrogenase, EC 1.1.1.363, 1.1.1.49
   D-Glucose 6-phosphate + NADP+ ⇌ 6-phospho-D-glucono-1,5-lactone + H+ + NADPH  (cytosol)
   Genes: SA1336

2. phosphogluconate dehydrogenase, EC 1.1.1.351, 1.1.1.44
   6-Phospho-D-gluconate + NADP+ → CO2 + NADPH + D-Ribulose 5-phosphate  (cytosol)
   Genes: SA1342

3. ribulose 5-phosphate 3-epimerase, EC 5.1.3.1
   D-Ribulose 5-phosphate ⇌ D-Xylulose 5-phosphate  (cytosol)
   Genes: SA1065

4. transketolase, EC 2.2.1.1
   alpha-D-Ribose 5-phosphate + D-Xylulose 5-phosphate ⇌ Glyceraldehyde 3-phosphate + Sedoheptulose 7-phosphate  (cytosol)
   Genes: SA1177

5. transaldolase, EC 2.2.1.2
   Glyceraldehyde 3-phosphate + Sedoheptulose 7-phosphate ⇌ D-Erythrose 4-phosphate + D-Fructose 6-phosphate  (cytosol)
   Genes: SA1599

6. transketolase, EC 2.2.1.1
   D-Erythrose 4-phosphate + D-Xylulose 5-phosphate ⇌ D-Fructose 6-phosphate + Glyceraldehyde 3-phosphate  (cytosol)
   Genes: SA1177

7. ribose-5-phosphate isomerase, EC 5.3.1.6
   alpha-D-Ribose 5-phosphate ⇌ D-Ribulose 5-phosphate  (cytosol)
   Genes: SA2127

Genes: SA1336, SA1342, SA1065, SA2127, SA1599, SA1177